Anaplerotic Reactions in an organism or community that the file does not name
Subsystem of iAF1260_fromGAMS (auz107/DS_Lab), a genome-scale metabolic model of an organism or community that the file does not name. It holds 8 reactions.
The model file names no subsystems; reactions are grouped by the subsystem or pathway that their identifiers have in BiGG, VMH, KEGG or MetaCyc, so a group may be only a fragment of its pathway.

1. Isocitrate lyase, EC 4.1.3.1
   Isocitrate [cytosol] -> Succinate [periplasm] + Glyoxylate [cytosol]

2. malate synthase, EC 2.3.3.9
   Glyoxylate [cytosol] + H2O [periplasm] + Acetyl-CoA [cytosol] -> Coenzyme A [cytosol] + mal-L [periplasm] + H+ [periplasm]

3. malic enzyme (NAD), EC 1.1.1.38, 1.1.1.39
   Nicotinamide adenine dinucleotide [cytosol] + mal-L [periplasm] -> Nicotinamide adenine dinucleotide - reduced [cytosol] + Pyruvate [periplasm] + CO2 [periplasm]

4. malic enzyme (NADP), EC 1.1.1.40
   mal-L [periplasm] + Nicotinamide adenine dinucleotide phosphate [cytosol] -> Pyruvate [periplasm] + CO2 [periplasm] + Nicotinamide adenine dinucleotide phosphate - reduced [cytosol]

5. inorganic diphosphatase, EC 3.6.1.1
   Diphosphate [cytosol] + H2O [periplasm] -> H+ [periplasm] + 2 Phosphate [periplasm]

6. inorganic triphosphatase, EC 3.6.1.25
   Inorganic triphosphate [cytosol] + H2O [periplasm] -> Diphosphate [cytosol] + H+ [periplasm] + Phosphate [periplasm]

7. phosphoenolpyruvate carboxylase, EC 4.1.1.31
   Phosphoenolpyruvate [cytosol] + H2O [periplasm] + CO2 [periplasm] -> H+ [periplasm] + Oxaloacetate [cytosol] + Phosphate [periplasm]

8. phosphoenolpyruvate carboxykinase, EC 4.1.1.49
   ATP [cytosol] + Oxaloacetate [cytosol] -> CO2 [periplasm] + ADP [cytosol] + Phosphoenolpyruvate [cytosol]